KBase model GCF_000143965.1: Lysine degradation
Organism: Desulfarculus baarsii DSM 2075
3 reactions and 17 genes.
The model file names no subsystems; reactions are grouped by the subsystem or pathway that their identifiers have in BiGG, VMH, KEGG or MetaCyc, so a group may be only a fragment of its pathway.

1. 6-Amino-2-oxohexanoate cyclation
   2-Oxo-6-aminocaproate → H2O + H+ + delta1-Piperideine-2-carboxylate  (cytosol)

2. L-Lysine 2,3-aminomutase, EC 5.4.3.2
   L-Lysine ⇌ L-beta-Lysine  (cytosol)
   Genes: DEBA_RS01050

3. Butanoyl-CoA:(acceptor) 2,3-oxidoreductase, EC 1.3.1.44, 1.3.8.1
   NADH + H+ + Crotonyl-CoA → NAD + Butyryl-CoA  (cytosol)
   Genes: DEBA_RS15640 or (DEBA_RS08525 and DEBA_RS04880 and DEBA_RS02865 and DEBA_RS15945 and DEBA_RS06440 and DEBA_RS09720 and DEBA_RS16245 and DEBA_RS11945 and DEBA_RS16250 and DEBA_RS16285 and DEBA_RS00155 and DEBA_RS12245 and DEBA_RS12225 and DEBA_RS06410 and DEBA_RS15980)